Pathway: Selenocompound metabolism - Methanosarcina thermophila CHTI-55
KEGG pathway mthe00450
Organism: Methanosarcina thermophila CHTI-55 (Prokaryotes > Archaea > Methanobacteriota > Methanosarcina)
Genes are placed on KEGG's reference pathway by orthology. The organism may not use every step.
Class: Metabolism > Metabolism of other amino acids

[Reactions]
L-Selenocysteine => L-Alanine + Hydrogen selenide. L-Selenocysteine + Reduced acceptor <=> Hydrogen selenide + L-Alanine + Acceptor (R03599, EC 4.4.1.16). Catalysed by cysteine desulfurase / selenocysteine lyase: MSTHC_0395, MSTHC_1238.
Selenohomocysteine => L-Selenomethionine. Selenohomocysteine + 5-Methyltetrahydropteroyltri-L-glutamate <=> L-Selenomethionine + Tetrahydropteroyltri-L-glutamate (R09365, EC 2.1.1.14). Catalysed by 5-methyltetrahydropteroyltriglutamate--homocysteine methyltransferase: MSTHC_0298, MSTHC_1432, MSTHC_1433.
L-Selenomethionine => Selenomethionyl-tRNA(Met). ATP + L-Selenomethionine + tRNA(Met) <=> AMP + Diphosphate + Selenomethionyl-tRNA(Met) (R04773, EC 6.1.1.10). Catalysed by methionyl-tRNA synthetase: MSTHC_1802.
Selenite => Hydrogen selenide. Hydrogen selenide + 3 NADP+ + 3 H2O <=> Selenite + 3 NADPH + 5 H+ (R03596, EC 1.8.1.9). Catalysed by thioredoxin reductase (NADPH): MSTHC_2420.
Methylselenic acid => Methaneselenol. 2 NADPH + 2 H+ + Methylselenic acid <=> 2 NADP+ + 2 H2O + Methaneselenol (R09372, EC 1.8.1.9). Catalysed by thioredoxin reductase (NADPH): MSTHC_2420.
